Pathway: Metabolic pathways - Leuconostoc gelidum JB7 (part 4 of 4)
KEGG pathway lge01100
Organism: Leuconostoc gelidum JB7 (Prokaryotes > Bacteria > Bacilli > Leuconostoc)
Genes are placed on KEGG's reference pathway by orthology. The organism may not use every step.

[Further reactions]
NAD+ <=> Nicotinamide. NAD+ + Protein N6-acetyl-L-lysine + H2O <=> Nicotinamide + Protein lysine + O-Acetyl-ADP-ribose + H+ (R10634, EC 2.3.1.286). Catalysed by NAD-dependent protein deacetylase/lipoamidase: C269_07835.
dGDP <=> dGTP. dGTP + Pyruvate <=> dGDP + Phosphoenolpyruvate (R01858, EC 2.7.1.40). Catalysed by pyruvate kinase: C269_05475.
dGDP <=> dGMP. ATP + dGMP <=> ADP + dGDP (R02090, EC 2.7.4.8). Catalysed by guanylate kinase: gmk, C269_07945.
dCDP <=> dCMP. ATP + dCMP <=> ADP + dCDP (R01665, EC 2.7.4.25). Catalysed by CMP/dCMP kinase: C269_05585.
L-Alanine <=> D-Alanine (R00401, EC 5.1.1.1). Catalysed by alanine racemase: alr (C269_01040), C269_07915.
Pyridoxamine phosphate <=> Pyridoxamine. ATP + Pyridoxamine <=> ADP + Pyridoxamine phosphate (R02493, EC 2.7.1.35). Catalysed by pyridoxine kinase: C269_04485.
D-Gluconic acid <=> 6-Phospho-D-gluconate. ATP + D-Gluconic acid <=> ADP + 6-Phospho-D-gluconate (R01737, EC 2.7.1.12). Catalysed by gluconokinase: C269_06705.
2-Dehydro-3-deoxy-D-gluconate <=> (4S)-4,6-Dihydroxy-2,5-dioxohexanoate. 2-Dehydro-3-deoxy-D-gluconate + NAD+ <=> (4S)-4,6-Dihydroxy-2,5-dioxohexanoate + NADH + H+ (R01542, EC 1.1.1.127). Catalysed by 2-dehydro-3-deoxy-D-gluconate 5-dehydrogenase: C269_00300, C269_04885.
O-Phospho-L-serine <=> L-Cysteine. O-Phospho-L-serine + Hydrogen sulfide <=> L-Cysteine + Orthophosphate (R07274, EC 2.5.1.47). Catalysed by cysteine synthase: C269_00680.
Thiamine <=> 5-(2-Hydroxyethyl)-4-methylthiazole + 4-Amino-5-hydroxymethyl-2-methylpyrimidine. Thiamine + H2O <=> 4-Amino-5-hydroxymethyl-2-methylpyrimidine + 5-(2-Hydroxyethyl)-4-methylthiazole + H+ (R02133, EC 3.5.99.2). Catalysed by thiaminase (transcriptional activator TenA): C269_02280.
4-Amino-5-aminomethyl-2-methylpyrimidine <=> 4-Amino-5-hydroxymethyl-2-methylpyrimidine. 4-Amino-5-aminomethyl-2-methylpyrimidine + H2O <=> 4-Amino-5-hydroxymethyl-2-methylpyrimidine + Ammonia (R09993, EC 3.5.99.2). Catalysed by thiaminase (transcriptional activator TenA): C269_02280.
Thymidine <=> dTMP. ATP + Thymidine <=> ADP + dTMP (R01567, EC 2.7.1.21). Catalysed by thymidine kinase: C269_01890.
Thymidine <=> dTMP. dTMP + H2O <=> Thymidine + Orthophosphate (R01569, EC 3.1.3.5). Catalysed by 5'-nucleotidase: C269_03315.
Biotin <=> Biotinyl-5'-AMP. ATP + Biotin <=> Diphosphate + Biotinyl-5'-AMP (R01074, EC 6.3.4.15). Catalysed by BirA family transcriptional regulator, biotin operon repressor / biotin---[acetyl-CoA-carboxylase] ligase: C269_01010.
Biotinyl-5'-AMP <=> Holo-[carboxylase]. Biotinyl-5'-AMP + Apo-[carboxylase] <=> AMP + Holo-[carboxylase] (R05145, EC 6.3.4.15). Catalysed by BirA family transcriptional regulator, biotin operon repressor / biotin---[acetyl-CoA-carboxylase] ligase: C269_01010.
HCO3- <=> CO2. HCO3- + H+ <=> CO2 + H2O (R10092, EC 4.2.1.1). Catalysed by carbonic anhydrase: C269_08495.
Starch <=> Dextrin. Starch <=> Dextrin + Maltose (R02112, EC 3.2.1.133). Catalysed by cyclomaltodextrinase / maltogenic alpha-amylase / neopullulanase: C269_05755.
Cyclomaltodextrin <=> Maltodextrin. Cyclomaltodextrin + H2O <=> Maltodextrin (R03122, EC 3.2.1.54). Catalysed by cyclomaltodextrinase / maltogenic alpha-amylase / neopullulanase: C269_05755.
Maltodextrin <=> Maltose. Maltodextrin + H2O <=> Maltose (R11262, EC 3.2.1.133). Catalysed by cyclomaltodextrinase / maltogenic alpha-amylase / neopullulanase: C269_05755.
Maltose <=> D-Glucose. Maltose + H2O <=> 2 D-Glucose (R00028, EC 3.2.1.20). Catalysed by alpha-glucosidase: C269_05760.
Maltose <=> D-Glucose. Maltose + Orthophosphate <=> D-Glucose + beta-D-Glucose 1-phosphate (R01555, EC 2.4.1.8). Catalysed by maltose phosphorylase: C269_05715.
Tetrahydrobiopterin <=> 7,8-Dihydrobiopterin. Tetrahydrobiopterin + NADP+ <=> 7,8-Dihydrobiopterin + NADPH + H+ (R11765, EC 1.5.1.3). Catalysed by dihydrofolate reductase: C269_05550.
Reduced FMN <=> FMN. Reduced FMN + NADP+ <=> FMN + NADPH + H+ (R05706, EC 1.5.1.39). Catalysed by FMN reductase [NAD(P)H]: C269_01980.
Propanoate <=> Propanoyl phosphate. ATP + Propanoate <=> ADP + Propanoyl phosphate (R01353, EC 2.7.2.1). Catalysed by acetate kinase: C269_05385, C269_07710.
myo-Inositol 4-phosphate <=> myo-Inositol. myo-Inositol 4-phosphate + H2O <=> myo-Inositol + Orthophosphate (R01186, EC 3.1.3.25). Catalysed by myo-inositol-1(or 4)-monophosphatase: C269_03940.
Glycerone <=> Glycerol. Glycerol + NAD+ <=> Glycerone + NADH + H+ (R01034, EC 1.1.1.6). Catalysed by glycerol dehydrogenase: C269_02270.
4-Aminobutyraldehyde <=> 4-Aminobutanoate. 4-Aminobutyraldehyde + NADP+ + H2O <=> 4-Aminobutanoate + NADPH + H+ (R01986, EC 1.2.1.3). Catalysed by aldehyde dehydrogenase (NAD+): C269_04715.
4-Aminobutyraldehyde <=> 4-Aminobutanoate. 4-Aminobutyraldehyde + NAD+ + H2O <=> 4-Aminobutanoate + NADH + H+ (R02549, EC 1.2.1.3). Catalysed by aldehyde dehydrogenase (NAD+): C269_04715.
Putrescine <=> N-Acetylputrescine. Acetyl-CoA + Putrescine <=> CoA + N-Acetylputrescine (R01154, EC 2.3.1.57). Catalysed by diamine N-acetyltransferase: C269_02700.
3,4-Dihydroxymandelaldehyde <=> 3,4-Dihydroxyphenylethyleneglycol. 3,4-Dihydroxyphenylethyleneglycol + NAD+ <=> 3,4-Dihydroxymandelaldehyde + NADH + H+ (R04880, EC 1.1.1.1). Catalysed by acetaldehyde dehydrogenase / alcohol dehydrogenase: C269_00950; alcohol dehydrogenase, propanol-preferring: C269_01345.
3'-Phosphoadenylyl sulfate <=> Adenylyl sulfate. 3'-Phosphoadenylyl sulfate + H2O <=> Adenylyl sulfate + Orthophosphate (R00508, EC 3.1.3.7). Catalysed by bifunctional oligoribonuclease and PAP phosphatase NrnA: C269_03215.
D-Galactose <=> D-Tagatose (R13545, EC 5.3.1.4). Catalysed by L-arabinose isomerase: C269_01265.
UDP-L-arabinose <=> UDP-L-arabinofuranose (R09009, EC 5.4.99.9). Catalysed by UDP-galactopyranose mutase: C269_03680.
Lactose <=> alpha-D-Glucose + D-Galactose. Lactose + H2O <=> alpha-D-Glucose + D-Galactose (R01678, EC 3.2.1.23). Catalysed by beta-galactosidase: lacZ (C269_02770).
Raffinose <=> Sucrose. Raffinose + H2O <=> D-Galactose + Sucrose (R01103, EC 3.2.1.22). Catalysed by alpha-galactosidase: C269_07595.
Raffinose <=> Melibiose. Raffinose + H2O <=> Melibiose + D-Fructose (R02410, EC 3.2.1.26). Catalysed by beta-fructofuranosidase: C269_00415, C269_03775.
Melibiose <=> D-Glucose. Melibiose + H2O <=> D-Galactose + D-Glucose (R01101, EC 3.2.1.22). Catalysed by alpha-galactosidase: C269_07595.
Stachyose <=> D-Gal alpha 1->6D-Gal alpha 1->6D-Glucose. Stachyose + H2O <=> D-Gal alpha 1->6D-Gal alpha 1->6D-Glucose + D-Fructose (R03635, EC 3.2.1.26). Catalysed by beta-fructofuranosidase: C269_00415, C269_03775.
D-Gal alpha 1->6D-Gal alpha 1->6D-Glucose <=> D-Galactose. D-Gal alpha 1->6D-Gal alpha 1->6D-Glucose + H2O <=> D-Galactose + Melibiose (R05549, EC 3.2.1.22). Catalysed by alpha-galactosidase: C269_07595.
Raffinose <=> Stachyose. Stachyose + H2O <=> Raffinose + D-Galactose (R03634, EC 3.2.1.22). Catalysed by alpha-galactosidase: C269_07595.
sn-Glycerol 3-phosphate <=> Glycerone phosphate. sn-Glycerol 3-phosphate + NAD+ <=> Glycerone phosphate + NADH + H+ (R00842, EC 1.1.1.94). Catalysed by glycerol-3-phosphate dehydrogenase (NAD(P)+): gpsA (C269_03170).
sn-Glycerol 3-phosphate <=> Glycerone phosphate. sn-Glycerol 3-phosphate + NADP+ <=> Glycerone phosphate + NADPH + H+ (R00844, EC 1.1.1.94). Catalysed by glycerol-3-phosphate dehydrogenase (NAD(P)+): gpsA.
sn-Glycerol 3-phosphate <=> 1-Acyl-sn-glycerol 3-phosphate. Acyl phosphate + sn-Glycerol 3-phosphate <=> 1-Acyl-sn-glycerol 3-phosphate + Orthophosphate (R12241, EC 2.3.1.275). Catalysed by acyl phosphate:glycerol-3-phosphate acyltransferase: C269_03830.
1,2-Diacyl-sn-glycerol <=> Phosphatidate. ATP + 1,2-Diacyl-sn-glycerol <=> ADP + Phosphatidate (R02240, EC 2.7.1.107). Catalysed by diacylglycerol kinase (ATP): C269_02560.
Diglucosyldiacylglycerol <=> Glycerophosphoglycoglycerolipid. Phosphatidylglycerol + Diglucosyldiacylglycerol <=> 1,2-Diacyl-sn-glycerol + Glycerophosphoglycoglycerolipid (R05081, EC 2.7.8.20). Catalysed by lipoteichoic acid synthase: C269_07100, C269_08925.
1,2-Diacyl-sn-glycerol <=> 1,2-Diacyl-3-alpha-D-glucosyl-sn-glycerol. UDP-glucose + 1,2-Diacyl-sn-glycerol <=> UDP + 1,2-Diacyl-3-alpha-D-glucosyl-sn-glycerol (R10850, EC 2.4.1.337). Catalysed by 1,2-diacylglycerol 3-alpha-glucosyltransferase: C269_07120.
1,2-Diacyl-3-alpha-D-glucosyl-sn-glycerol <=> alpha-Kojibiosyldiacylglycerol. UDP-glucose + 1,2-Diacyl-3-alpha-D-glucosyl-sn-glycerol <=> UDP + alpha-Kojibiosyldiacylglycerol (R05164, EC 2.4.1.208). Catalysed by 1,2-diacylglycerol-3-alpha-glucose alpha-1,2-glucosyltransferase: C269_07115.
alpha-Kojibiosyldiacylglycerol <=> Glycerophosphoglycoglycerolipid. Phosphatidylglycerol + alpha-Kojibiosyldiacylglycerol <=> 1,2-Diacyl-sn-glycerol + Glycerophosphoglycoglycerolipid (R10849, EC 2.7.8.20). Catalysed by lipoteichoic acid synthase: C269_07100, C269_08925.
N-Acetyl-D-glucosamine 6-phosphate <=> D-Glucosamine 6-phosphate. N-Acetyl-D-glucosamine 6-phosphate + H2O <=> D-Glucosamine 6-phosphate + Acetate (R02059, EC 3.5.1.25). Catalysed by N-acetylglucosamine-6-phosphate deacetylase: C269_02320.
Lactosylceramide <=> Globotriaosylceramide. H2O + Globotriaosylceramide <=> D-Galactose + Lactosylceramide (R05961, EC 3.2.1.22). Catalysed by alpha-galactosidase: C269_07595.
CDP-diacylglycerol <=> Phosphatidylglycerophosphate. CDP-diacylglycerol + sn-Glycerol 3-phosphate <=> CMP + Phosphatidylglycerophosphate (R01801, EC 2.7.8.5). Catalysed by CDP-diacylglycerol---glycerol-3-phosphate 3-phosphatidyltransferase: C269_03105.
Cardiolipin <=> Phosphatidylglycerol. 2 Phosphatidylglycerol <=> Cardiolipin + Glycerol (R07390, EC 2.7.8.-). Catalysed by cardiolipin synthase A/B: C269_03085.
D-Glucose 6-phosphate <=> D-Glucose. ATP + D-Glucose <=> ADP + D-Glucose 6-phosphate (R00299, EC 2.7.1.2). Catalysed by glucokinase: C269_03655.
D-Glucose 6-phosphate <=> D-Fructose 6-phosphate (R00771, EC 5.3.1.9). Catalysed by glucose-6-phosphate isomerase: C269_07755.
Lactosylceramide <=> Glucosylceramide. Lactosylceramide + H2O <=> Glucosylceramide + D-Galactose (R03355, EC 3.2.1.23). Catalysed by beta-galactosidase: lacZ.
Cys-Gly <=> Glycine + L-Cysteine. Cys-Gly + H2O <=> L-Cysteine + Glycine (R00899, EC 3.4.11.2). Catalysed by aminopeptidase N: C269_06810.
R-S-Cysteinylglycine <=> S-Substituted L-cysteine. R-S-Cysteinylglycine + H2O <=> S-Substituted L-cysteine + Glycine (R04951, EC 3.4.11.2). Catalysed by aminopeptidase N: C269_06810.
Glutathione disulfide <=> Glutathione. 2 Glutathione + NADP+ <=> Glutathione disulfide + NADPH + H+ (R00115, EC 1.8.1.7). Catalysed by glutathione reductase (NADPH): C269_00970, C269_08785.
Glutathione disulfide <=> Glutathione. Hydrogen peroxide + 2 Glutathione <=> Glutathione disulfide + 2 H2O (R00274, EC 1.11.1.9). Catalysed by glutathione peroxidase: C269_04920.
L-Asparagine <=> L-Aspartate. L-Asparagine + H2O <=> L-Aspartate + Ammonia (R00485, EC 3.5.1.1). Catalysed by L-asparaginase: C269_05440.
ITP <=> IMP. ITP + H2O <=> IMP + Diphosphate (R00720, EC 3.6.1.66). Catalysed by XTP/dITP diphosphohydrolase: C269_04460.
ITP <=> IDP. ATP + IDP <=> ADP + ITP (R00722, EC 2.7.4.6). Catalysed by nucleoside-diphosphate kinase: C269_02880.
Ethanol <=> Acetaldehyde. Ethanol + NAD+ <=> Acetaldehyde + NADH + H+ (R00754, EC 1.1.1.1). Catalysed by acetaldehyde dehydrogenase / alcohol dehydrogenase: C269_00950; alcohol dehydrogenase, propanol-preferring: C269_01345.
D-Ribose <=> D-Ribose 5-phosphate. ATP + D-Ribose <=> ADP + D-Ribose 5-phosphate (R01051, EC 2.7.1.15). Catalysed by ribokinase: C269_00115, C269_05865.
ADP-ribose <=> D-Ribose 5-phosphate. ADP-ribose + H2O <=> AMP + D-Ribose 5-phosphate (R01054, EC 3.6.1.13, 3.6.1.-). Catalysed by ADP-ribose diphosphatase: C269_03705.
Butanal <=> Butanoyl-CoA. Butanal + CoA + NAD+ <=> Butanoyl-CoA + NADH + H+ (R01172, EC 1.2.1.10). Catalysed by acetaldehyde dehydrogenase / alcohol dehydrogenase: C269_00950.
L-Asparagine <=> 2-Oxosuccinamate. L-Asparagine + 2-Oxo acid <=> 2-Oxosuccinamate + L-Amino acid (R01346, EC 2.6.1.14). Catalysed by asparagine---oxo-acid transaminase: C269_05800.
2-Oxosuccinamate <=> Oxaloacetate. 2-Oxosuccinamate + H2O <=> Oxaloacetate + Ammonia (R00348, EC 3.5.1.3). Catalysed by omega-amidase: C269_08965.
1,4-beta-D-Xylan <=> D-Xylose. D-Xylose + 1,4-beta-D-Xylan <=> 1,4-beta-D-Xylan + H2O (R01433, EC 3.2.1.37). Catalysed by xylan 1,4-beta-xylosidase: C269_00810.
D-Xylose <=> D-Xylulose (R01432, EC 5.3.1.5). Catalysed by xylose isomerase: C269_00820.
Deoxycytidine <=> dCMP. dCMP + H2O <=> Deoxycytidine + Orthophosphate (R01664, EC 3.1.3.5). Catalysed by 5'-nucleotidase: C269_03315.
O-Acetyl-L-homoserine <=> L-Homoserine. Acetyl-CoA + L-Homoserine <=> CoA + O-Acetyl-L-homoserine (R01776, EC 2.3.1.31). Catalysed by homoserine O-succinyltransferase/O-acetyltransferase: C269_01830.
O-Acetyl-L-homoserine <=> L-Homocysteine. O-Acetyl-L-homoserine + Thiosulfate + Thioredoxin + H+ <=> L-Homocysteine + Sulfite + Thioredoxin disulfide + Acetate (R02026). Catalysed by cystathionine gamma-synthase: C269_01835.
Imidazole-4-acetaldehyde <=> Imidazole-4-acetate. Imidazole-4-acetaldehyde + NAD+ + H2O <=> Imidazole-4-acetate + NADH + H+ (R04065, EC 1.2.1.3). Catalysed by aldehyde dehydrogenase (NAD+): C269_04715.
(S)-Lactaldehyde <=> Methylglyoxal. (S)-Lactaldehyde + NAD+ <=> Methylglyoxal + NADH + H+ (R10715, EC 1.1.1.6). Catalysed by glycerol dehydrogenase: C269_02270.
Nicotinamide-beta-riboside <=> Nicotinamide D-ribonucleotide. Nicotinamide D-ribonucleotide + H2O <=> Nicotinamide-beta-riboside + Orthophosphate (R02323, EC 3.1.3.5). Catalysed by 5'-nucleotidase: C269_03315.
Nicotinamide D-ribonucleotide <=> NAD+. ATP + Nicotinamide D-ribonucleotide <=> Diphosphate + NAD+ (R00137, EC 2.7.7.1, 2.7.7.18). Catalysed by nicotinate-nucleotide adenylyltransferase: nadD; HTH-type transcriptional regulator, transcriptional repressor of NAD biosynthesis genes: C269_06495.
Nicotinamide D-ribonucleotide <=> Nicotinamide. Nicotinamide D-ribonucleotide + Diphosphate <=> Nicotinamide + 5-Phospho-alpha-D-ribose 1-diphosphate (R01271, EC 2.4.2.12). Catalysed by nicotinamide phosphoribosyltransferase: C269_03585.
Nicotinamide-beta-riboside <=> Nicotinamide D-ribonucleotide. ATP + Nicotinamide-beta-riboside <=> ADP + Nicotinamide D-ribonucleotide (R02324, EC 2.7.1.22). Catalysed by HTH-type transcriptional regulator, transcriptional repressor of NAD biosynthesis genes: C269_06495.
Deoxycytidine <=> Deoxyuridine. Deoxycytidine + H2O <=> Deoxyuridine + Ammonia (R02485, EC 3.5.4.5). Catalysed by cytidine deaminase: C269_07260.
Deoxyuridine <=> dUMP. ATP + Deoxyuridine <=> ADP + dUMP (R02099, EC 2.7.1.21). Catalysed by thymidine kinase: C269_01890.
Deoxyuridine <=> dUMP. dUMP + H2O <=> Deoxyuridine + Orthophosphate (R02102, EC 3.1.3.5). Catalysed by 5'-nucleotidase: C269_03315.
beta-D-Fructose 6-phosphate <=> alpha-D-Glucose 6-phosphate. alpha-D-Glucose 6-phosphate <=> beta-D-Fructose 6-phosphate (R02740, EC 5.3.1.9). Catalysed by glucose-6-phosphate isomerase: C269_07755.
2-Deoxy-D-ribose 5-phosphate <=> Deoxyribose. 2-Deoxy-D-ribose 5-phosphate + ADP <=> Deoxyribose + ATP (R02750, EC 2.7.1.15). Catalysed by ribokinase: C269_00115, C269_05865.
3-Oxoacyl-[acyl-carrier protein] <=> (3R)-3-Hydroxyacyl-[acyl-carrier protein]. (3R)-3-Hydroxyacyl-[acyl-carrier protein] + NADP+ <=> 3-Oxoacyl-[acyl-carrier protein] + NADPH + H+ (R02767, EC 1.1.1.100). Catalysed by 3-oxoacyl-[acyl-carrier protein] reductase: C269_01160, C269_02265, fabG, C269_07480, C269_08545.
(3R)-3-Hydroxyacyl-[acyl-carrier protein] <=> trans-2,3-Dehydroacyl-[acyl-carrier protein]. (3R)-3-Hydroxyacyl-[acyl-carrier protein] <=> trans-2,3-Dehydroacyl-[acyl-carrier protein] + H2O (R10208, EC 4.2.1.59). Catalysed by 3-hydroxyacyl-[acyl-carrier-protein] dehydratase: fabZ, C269_07465, C269_07510.
UDP-N-acetylmuramoyl-L-alanine <=> UDP-N-acetylmuramoyl-L-alanyl-D-glutamate. ATP + UDP-N-acetylmuramoyl-L-alanine + D-Glutamate <=> ADP + Orthophosphate + UDP-N-acetylmuramoyl-L-alanyl-D-glutamate (R02783, EC 6.3.2.9). Catalysed by UDP-N-acetylmuramoylalanine--D-glutamate ligase: C269_06325.
UDP-N-acetylmuramoyl-L-alanyl-gamma-D-glutamyl-L-lysine <=> UDPMurNAc(oyl-L-Ala-D-gamma-Glu-L-Lys-D-Ala-D-Ala). ATP + UDP-N-acetylmuramoyl-L-alanyl-gamma-D-glutamyl-L-lysine + D-Alanyl-D-alanine <=> ADP + Orthophosphate + UDPMurNAc(oyl-L-Ala-D-gamma-Glu-L-Lys-D-Ala-D-Ala) (R04573, EC 6.3.2.10). Catalysed by UDP-N-acetylmuramoyl-tripeptide--D-alanyl-D-alanine ligase: C269_07195.
UDPMurNAc(oyl-L-Ala-D-gamma-Glu-L-Lys-D-Ala-D-Ala) <=> MurAc(oyl-L-Ala-D-gamma-Glu-L-Lys-D-Ala-D-Ala)-diphospho-undecaprenol. UDPMurNAc(oyl-L-Ala-D-gamma-Glu-L-Lys-D-Ala-D-Ala) + di-trans,poly-cis-Undecaprenyl phosphate <=> UMP + MurAc(oyl-L-Ala-D-gamma-Glu-L-Lys-D-Ala-D-Ala)-diphospho-undecaprenol (R05629, EC 2.7.8.13). Catalysed by phospho-N-acetylmuramoyl-pentapeptide-transferase: mraY.
MurAc(oyl-L-Ala-D-gamma-Glu-L-Lys-D-Ala-D-Ala)-diphospho-undecaprenol <=> Undecaprenyl-diphospho-N-acetylmuramoyl-(N-acetylglucosamine)-L-alanyl-gamma-D-glutamyl-L-lysyl-D-alanyl-D-alanine. MurAc(oyl-L-Ala-D-gamma-Glu-L-Lys-D-Ala-D-Ala)-diphospho-undecaprenol + UDP-N-acetyl-alpha-D-glucosamine <=> Undecaprenyl-diphospho-N-acetylmuramoyl-(N-acetylglucosamine)-L-alanyl-gamma-D-glutamyl-L-lysyl-D-alanyl-D-alanine + UDP (R05662, EC 2.4.1.227). Catalysed by UDP-N-acetylglucosamine--N-acetylmuramyl-(pentapeptide) pyrophosphoryl-undecaprenol N-acetylglucosamine transferase: C269_06320.
Undecaprenyl-diphospho-N-acetylmuramoyl-(N-acetylglucosamine)-L-alanyl-gamma-D-glutamyl-L-lysyl-D-alanyl-D-alanine <=> Undecaprenyl-diphospho-N-acetylmuramoyl-(N-acetylglucosamine)-L-alanyl-D-isoglutaminyl-L-lysyl-D-alanyl-D-alanine. ATP + Undecaprenyl-diphospho-N-acetylmuramoyl-(N-acetylglucosamine)-L-alanyl-gamma-D-glutamyl-L-lysyl-D-alanyl-D-alanine + Ammonia <=> ADP + Orthophosphate + Undecaprenyl-diphospho-N-acetylmuramoyl-(N-acetylglucosamine)-L-alanyl-D-isoglutaminyl-L-lysyl-D-alanyl-D-alanine (R05030, EC 6.3.5.13). Catalysed by lipid II isoglutaminyl synthase (glutamine-hydrolysing): C269_01875; lipid II isoglutaminyl synthase (glutamine-hydrolysing): C269_01880.
Undecaprenyl-diphospho-N-acetylmuramoyl-(N-acetylglucosamine)-L-alanyl-gamma-D-glutamyl-L-lysyl-D-alanyl-D-alanine <=> Undecaprenyl-diphospho-N-acetylmuramoyl-(N-acetylglucosamine)-L-alanyl-gamma-D-glutamyl-L-lysyl-(L-alanyl)-D-alanyl-D-alanine. L-Alanyl-tRNA + Undecaprenyl-diphospho-N-acetylmuramoyl-(N-acetylglucosamine)-L-alanyl-gamma-D-glutamyl-L-lysyl-D-alanyl-D-alanine <=> tRNA(Ala) + Undecaprenyl-diphospho-N-acetylmuramoyl-(N-acetylglucosamine)-L-alanyl-gamma-D-glutamyl-L-lysyl-(L-alanyl)-D-alanyl-D-alanine (R08779, EC 2.3.2.10). Catalysed by serine/alanine adding enzyme: C269_01960.
Undecaprenyl-diphospho-N-acetylmuramoyl-(N-acetylglucosamine)-L-alanyl-gamma-D-glutamyl-L-lysyl-(L-alanyl)-D-alanyl-D-alanine <=> Undecaprenyl-diphospho-N-acetylmuramoyl-(N-acetylglucosamine)-L-alanyl-gamma-D-glutamyl-L-lysyl-(L-alanyl-L-alanyl)-D-alanyl-D-alanine. L-Alanyl-tRNA + Undecaprenyl-diphospho-N-acetylmuramoyl-(N-acetylglucosamine)-L-alanyl-gamma-D-glutamyl-L-lysyl-(L-alanyl)-D-alanyl-D-alanine <=> tRNA(Ala) + Undecaprenyl-diphospho-N-acetylmuramoyl-(N-acetylglucosamine)-L-alanyl-gamma-D-glutamyl-L-lysyl-(L-alanyl-L-alanyl)-D-alanyl-D-alanine (R08780, EC 2.3.2.-). Catalysed by alanine adding enzyme: C269_07870.
XTP <=> Xanthosine 5'-phosphate. XTP + H2O <=> Xanthosine 5'-phosphate + Diphosphate (R02720, EC 3.6.1.66). Catalysed by XTP/dITP diphosphohydrolase: C269_04460.
Pantetheine <=> Pantetheine 4'-phosphate. ATP + Pantetheine <=> ADP + Pantetheine 4'-phosphate (R02971, EC 2.7.1.33). Catalysed by type I pantothenate kinase: C269_08395.
3-Mercaptolactate <=> Mercaptopyruvate. 3-Mercaptolactate + NAD+ <=> Mercaptopyruvate + NADH + H+ (R03104, EC 1.1.1.27). Catalysed by L-lactate dehydrogenase: C269_08675.
UDP-N-acetylmuramoyl-L-alanine <=> UDP-N-acetylmuramate. ATP + UDP-N-acetylmuramate + L-Alanine <=> ADP + Orthophosphate + UDP-N-acetylmuramoyl-L-alanine (R03193, EC 6.3.2.8). Catalysed by UDP-N-acetylmuramate--alanine ligase: murC (C269_03730).
O-Acetyl-L-homoserine <=> L-Cystathionine. O-Acetyl-L-homoserine + L-Cysteine <=> L-Cystathionine + Acetate (R03217, EC 2.5.1.48). Catalysed by cystathionine gamma-synthase: C269_01835.
4-Trimethylammoniobutanal <=> 4-Trimethylammoniobutanoate. 4-Trimethylammoniobutanal + NAD+ + H2O <=> 4-Trimethylammoniobutanoate + NADH + H+ (R03283, EC 1.2.1.3). Catalysed by aldehyde dehydrogenase (NAD+): C269_04715.
2',3'-Cyclic AMP <=> 3'-AMP. 2',3'-Cyclic AMP + H2O <=> 3'-AMP (R03537, EC 3.1.4.16). Catalysed by 2',3'-cyclic-nucleotide 2'-phosphodiesterase / 3'-nucleotidase: C269_08420.
3'-AMP <=> Adenosine. 3'-AMP + H2O <=> Adenosine + Orthophosphate (R01562, EC 3.1.3.6). Catalysed by 2',3'-cyclic-nucleotide 2'-phosphodiesterase / 3'-nucleotidase: C269_08420.
2',3'-Cyclic UMP <=> 3'-UMP. 2',3'-Cyclic UMP + H2O <=> 3'-UMP (R03538, EC 3.1.4.16). Catalysed by 2',3'-cyclic-nucleotide 2'-phosphodiesterase / 3'-nucleotidase: C269_08420.
3'-UMP <=> Uridine. 3'-UMP + H2O <=> Uridine + Orthophosphate (R01877, EC 3.1.3.6). Catalysed by 2',3'-cyclic-nucleotide 2'-phosphodiesterase / 3'-nucleotidase: C269_08420.
Carbamate <=> Carbamoyl phosphate. ATP + Carbamate <=> ADP + Carbamoyl phosphate (R01395, EC 6.3.5.5). Catalysed by carbamoyl-phosphate synthase large subunit: C269_03805, C269_04290; carbamoyl-phosphate synthase small subunit: C269_03800, C269_04285.
L-Selenocysteine <=> L-Alanine + Hydrogen selenide. L-Selenocysteine + Reduced acceptor <=> Hydrogen selenide + L-Alanine + Acceptor (R03599, EC 4.4.1.16). Catalysed by cysteine desulfurase / selenocysteine lyase: C269_01200.
Phylloquinone <=> Phylloquinol. Phylloquinone + NADH + H+ <=> Phylloquinol + NAD+ (R03816, EC 1.6.5.2). Catalysed by NAD(P)H dehydrogenase (quinone): C269_08565, C269_08745.
Glutaminyl-tRNA <=> L-Glutamyl-tRNA(Gln). Glutaminyl-tRNA + L-Glutamate + Orthophosphate + ADP <=> L-Glutamyl-tRNA(Gln) + L-Glutamine + ATP + H2O (R03905, EC 6.3.5.7). Catalysed by aspartyl-tRNA(Asn)/glutamyl-tRNA(Gln) amidotransferase subunit A: gatA (C269_02550); aspartyl-tRNA(Asn)/glutamyl-tRNA(Gln) amidotransferase subunit B: C269_02555; aspartyl-tRNA(Asn)/glutamyl-tRNA(Gln) amidotransferase subunit C: C269_02545.
L-Glutamyl-tRNA(Gln) <=> L-Glutamate. ATP + L-Glutamate + tRNA(Gln) <=> AMP + Diphosphate + L-Glutamyl-tRNA(Gln) (R03651, EC 6.1.1.24). Catalysed by nondiscriminating glutamyl-tRNA synthetase: gltX.
2',3'-Cyclic CMP <=> 3'-CMP. 2',3'-Cyclic CMP + H2O <=> 3'-CMP (R03929, EC 3.1.4.16). Catalysed by 2',3'-cyclic-nucleotide 2'-phosphodiesterase / 3'-nucleotidase: C269_08420.
3'-CMP <=> Cytidine. 3'-CMP + H2O <=> Cytidine + Orthophosphate (R02370, EC 3.1.3.6). Catalysed by 2',3'-cyclic-nucleotide 2'-phosphodiesterase / 3'-nucleotidase: C269_08420.
alpha-D-Galactosyl-(1->4)-beta-D-galactosyl-(1->4)-beta-D-glucosyl-(1<->1)-ceramide <=> Lactosylceramide. alpha-D-Galactosyl-(1->4)-beta-D-galactosyl-(1->4)-beta-D-glucosyl-(1<->1)-ceramide + H2O <=> D-Galactose + Lactosylceramide (R03618, EC 3.2.1.22). Catalysed by alpha-galactosidase: C269_07595.
5-Hydroxyindoleacetaldehyde <=> 5-Hydroxyindoleacetate. 5-Hydroxyindoleacetaldehyde + NAD+ + H2O <=> 5-Hydroxyindoleacetate + H+ + NADH (R04903, EC 1.2.1.3). Catalysed by aldehyde dehydrogenase (NAD+): C269_04715.
L-Selenocysteine <=> L-Selenocystathionine. O-Phosphorylhomoserine + L-Selenocysteine <=> L-Selenocystathionine + Orthophosphate (R04944, EC 2.5.1.48). Catalysed by cystathionine gamma-synthase: C269_01835.
L-Selenocystathionine <=> Selenohomocysteine. L-Selenocystathionine + H2O <=> Selenohomocysteine + Ammonia + Pyruvate (R04941, EC 4.4.1.13). Catalysed by cysteine-S-conjugate beta-lyase: C269_00685, C269_01840.
L-Selenomethionine <=> Selenomethionyl-tRNA(Met). ATP + L-Selenomethionine + tRNA(Met) <=> AMP + Diphosphate + Selenomethionyl-tRNA(Met) (R04773, EC 6.1.1.10). Catalysed by methionyl-tRNA synthetase: C269_07525.
L-Selenocysteine <=> L-Selenocystathionine. O-Succinyl-L-homoserine + L-Selenocysteine <=> L-Selenocystathionine + Succinate (R04946, EC 2.5.1.48). Catalysed by cystathionine gamma-synthase: C269_01835.
2',3'-Cyclic GMP <=> Guanosine 3'-phosphate. 2',3'-Cyclic GMP + H2O <=> Guanosine 3'-phosphate (R05135, EC 3.1.4.16). Catalysed by 2',3'-cyclic-nucleotide 2'-phosphodiesterase / 3'-nucleotidase: C269_08420.
Guanosine 3'-phosphate <=> Guanosine. Guanosine 3'-phosphate + H2O <=> Guanosine + Orthophosphate (R02148, EC 3.1.3.6). Catalysed by 2',3'-cyclic-nucleotide 2'-phosphodiesterase / 3'-nucleotidase: C269_08420.
trans-3-Chloroacrylic acid <=> trans-3-Chloroallyl aldehyde. trans-3-Chloroallyl aldehyde + H2O <=> trans-3-Chloroacrylic acid + 2 H+ (R05237, EC 1.2.1.3). Catalysed by aldehyde dehydrogenase (NAD+): C269_04715.
trans-3-Chloroallyl aldehyde <=> trans-3-Chloro-2-propene-1-ol. trans-3-Chloro-2-propene-1-ol + NAD+ <=> trans-3-Chloroallyl aldehyde + NADH + H+ (R05233, EC 1.1.1.1). Catalysed by acetaldehyde dehydrogenase / alcohol dehydrogenase: C269_00950; alcohol dehydrogenase, propanol-preferring: C269_01345.
cis-3-Chloroacrylic acid <=> cis-3-Chloroallyl aldehyde. cis-3-Chloroallyl aldehyde + H2O <=> cis-3-Chloroacrylic acid + 2 H+ (R05238, EC 1.2.1.3). Catalysed by aldehyde dehydrogenase (NAD+): C269_04715.
cis-3-Chloroallyl aldehyde <=> cis-3-Chloro-2-propene-1-ol. cis-3-Chloro-2-propene-1-ol + NAD+ <=> cis-3-Chloroallyl aldehyde + NADH + H+ (R05234, EC 1.1.1.1). Catalysed by acetaldehyde dehydrogenase / alcohol dehydrogenase: C269_00950; alcohol dehydrogenase, propanol-preferring: C269_01345.
Chloroacetic acid <=> Chloroacetaldehyde. Chloroacetaldehyde + NAD+ + H2O <=> Chloroacetic acid + NADH + H+ (R05286, EC 1.2.1.3). Catalysed by aldehyde dehydrogenase (NAD+): C269_04715.
(R)-Lipoate <=> Lipoyl-AMP. ATP + (R)-Lipoate <=> Diphosphate + Lipoyl-AMP (R07770, EC 6.3.1.20). Catalysed by lipoate---protein ligase: C269_06900.
N-Acetyl-D-galactosamine <=> N-Acetyl-D-galactosamine 6-phosphate. N-Acetyl-D-galactosamine + Protein N(pi)-phospho-L-histidine <=> N-Acetyl-D-galactosamine 6-phosphate + Protein histidine (R08366, EC 2.7.1.-). Catalysed by N-acetylgalactosamine PTS system EIIA component: C269_05360.
D-Galactosamine <=> D-Galactosamine 6-phosphate. D-Galactosamine + Protein N(pi)-phospho-L-histidine <=> D-Galactosamine 6-phosphate + Protein histidine (R08367, EC 2.7.1.-). Catalysed by N-acetylgalactosamine PTS system EIIA component: C269_05360.
Propane-1,2-diol <=> Hydroxyacetone. Propane-1,2-diol + NAD+ <=> Hydroxyacetone + NADH + H+ (R10717, EC 1.1.1.6). Catalysed by glycerol dehydrogenase: C269_02270.
(S)-2-Aminobutanoate <=> 2-Oxobutanoate. (S)-2-Aminobutanoate + 2-Oxoglutarate <=> 2-Oxobutanoate + L-Glutamate (R10991, EC 2.6.1.42). Catalysed by branched-chain amino acid aminotransferase: C269_04185.
(S)-2-Aminobutanoate <=> gamma-L-Glutamyl-L-2-aminobutyrate. ATP + L-Glutamate + (S)-2-Aminobutanoate <=> ADP + Orthophosphate + gamma-L-Glutamyl-L-2-aminobutyrate (R10993, EC 6.3.2.2). Catalysed by glutamate---cysteine ligase: C269_00630.
(R)-Lipoate <=> Enzyme N6-(lipoyl)lysine. ATP + (R)-Lipoate + [Lipoyl-carrier protein]-L-lysine <=> Protein N6-(lipoyl)lysine + AMP + Diphosphate (R11143, EC 6.3.1.20). Catalysed by lipoate---protein ligase: C269_06900.
Isomaltose <=> D-Glucose. Isomaltose + H2O <=> alpha-D-Glucose + D-Glucose (R01718, EC 3.2.1.10). Catalysed by oligo-1,6-glucosidase: C269_05690, C269_05700, C269_08640.
Acyl-[acyl-carrier protein] <=> Acyl phosphate. Acyl-[acyl-carrier protein] + Orthophosphate <=> Acyl phosphate + Acyl-carrier protein (R12240, EC 2.3.1.274). Catalysed by phosphate acyltransferase: C269_06775.
(R)-Lipoate <=> Lipoylprotein. ATP + (R)-Lipoate + Glycine cleavage system H <=> Lipoylprotein + AMP + Diphosphate (R12433, EC 6.3.1.20). Catalysed by lipoate---protein ligase: C269_06900.
Dihydrolipoate <=> Dihydrolipoyl-AMP. ATP + Dihydrolipoate <=> Dihydrolipoyl-AMP + Diphosphate (R12434). Catalysed by lipoate---protein ligase: C269_06900.
Acyl-[acyl-carrier protein] + Malonyl-[acyl-carrier protein] <=> 3-Oxoacyl-[acyl-carrier protein] + CO2 + Acyl-carrier protein (R02768, EC 2.3.1.179). Catalysed by 3-oxoacyl-[acyl-carrier-protein] synthase II: C269_07475.

[Other genes on the map]
C269_08480: ATP synthase F0 subunit A [K02108]
C269_08470: ATP synthase F0 subunit B [K02109]
C269_08475: ATP synthase F0 subunit C [K02110]
C269_08460: F0F1 ATP synthase subunit alpha [K02111; EC 7.1.2.2, 7.2.2.1]
C269_08450: F0F1 ATP synthase subunit beta [K02112; EC 7.1.2.2, 7.2.2.1]
C269_08465: ATP synthase F1 subunit delta [K02113]
atpC (C269_08445): F0F1 ATP synthase subunit epsilon [K02114]
C269_08455: F0F1 ATP synthase subunit gamma [K02115]
C269_07760: glucosamine-6-phosphate deaminase [K02564; EC 3.5.99.6]
C269_08145: NADH dehydrogenase [K03885; EC 1.6.5.9]
C269_06045: penicillin-binding protein 1A [K05366; EC 2.4.99.28, 3.4.16.4]
C269_07765: D-alanyl-D-alanine carboxypeptidase [K07258; EC 3.4.16.4]
C269_01780: serine-type D-Ala-D-Ala carboxypeptidase [K07260; EC 3.4.17.14]
C269_06335: penicillin-binding protein 2B [K08724]
C269_08960: transaminase [K08969; EC 2.6.1.117]
C269_04260: penicillin-binding protein 2A [K12555; EC 2.4.99.28, 3.4.16.4]
C269_05400: hypothetical protein [K16937; EC 1.8.5.2]
C269_07685: penicillin-binding protein 2B [K21465]

[Modules complete in this genome]
Cysteine biosynthesis, serine => cysteine (M00021)
C10-C20 isoprenoid biosynthesis, bacteria (M00364)
Histidine biosynthesis, PRPP => histidine (M00026)
Ornithine biosynthesis, glutamate => ornithine (M00028)
De novo purine biosynthesis, PRPP + glutamine => IMP (M00048)
Adenine ribonucleotide biosynthesis, IMP => ADP,ATP (M00049)
Guanine ribonucleotide biosynthesis, IMP => GDP,GTP (M00050)
Pyrimidine ribonucleotide biosynthesis, UMP => UDP/UTP,CDP/CTP (M00052)
Deoxyribonucleotide biosynthesis, ADP/GDP/CDP/UDP => dATP/dGTP/dCTP/dUTP (M00053)
beta-Oxidation, acyl-CoA synthesis (M00086)
C1-unit interconversion, prokaryotes (M00140)
Glycolysis, core module involving three-carbon compounds (M00002)
PRPP biosynthesis, ribose-5P => PRPP (M00005)
Pentose phosphate pathway, oxidative phase, glucose-6P => ribulose-5P (M00006)
Menaquinone biosynthesis, chorismate (+ polyprenyl-PP) => menaquinol (M00116)
Proline biosynthesis, glutamate => proline (M00015)
Threonine biosynthesis, aspartate => homoserine => threonine (M00018)
Coenzyme A biosynthesis, pantothenate => CoA (M00120)
UDP-Glc biosynthesis, Glc => UDP-Glc (M00549)
Galactose degradation, Leloir pathway, galactose => alpha-D-glucose-1P (M00632)
UDP-Gal biosynthesis, Gal => UDP-Gal (M00554)
F-type ATPase, prokaryotes and chloroplasts (M00157)
Phosphate acetyltransferase-acetate kinase pathway, acetyl-CoA => acetate (M00579)
Leucine biosynthesis, 2-oxoisovalerate => 2-oxoisocaproate (M00432)
Fatty acid biosynthesis, initiation (M00082)
Fatty acid biosynthesis, elongation (M00083)
Pyruvate oxidation, pyruvate => acetyl-CoA (M00307)
Arginine biosynthesis, ornithine => arginine (M00844)
dTDP-L-Rha biosynthesis, Glc-1P => dTDP-L-Rha (M00793)
Pyrimidine deoxyribonucleotide biosynthesis, UDP => dTTP (M00938)
UDP-GlcNAc biosynthesis, prokaryotes, Fru-6P => UDP-GlcNAc (M00909)
Thiamine salvage pathway, HMP/HET => TMP (M00899)
UDP-MurNAc biosynthesis, Fru-6P => UDP-MurNAc (M00995)
UDP-Galf biosynthesis, UDP-Glc => UDP-Galf (M01004)

[Related pathways]
Glycolysis / Gluconeogenesis; Citrate cycle (TCA cycle); Pentose phosphate pathway; Pentose and glucuronate interconversions; Fructose and mannose metabolism; Galactose metabolism; Ascorbate and aldarate metabolism; Fatty acid biosynthesis; Fatty acid degradation; Mycolic acid biosynthesis; Ubiquinone and other terpenoid-quinone biosynthesis; Oxidative phosphorylation; Arginine biosynthesis; Purine metabolism; Pyrimidine metabolism; Alanine, aspartate and glutamate metabolism; Glycine, serine and threonine metabolism; Monobactam biosynthesis; Cysteine and methionine metabolism; Valine, leucine and isoleucine degradation; Valine, leucine and isoleucine biosynthesis; Lysine biosynthesis; Lysine degradation; Arginine and proline metabolism; Carbapenem biosynthesis; Histidine metabolism; Tyrosine metabolism; Benzoate degradation; Tryptophan metabolism; Phenylalanine, tyrosine and tryptophan biosynthesis; Novobiocin biosynthesis; Taurine and hypotaurine metabolism; Selenocompound metabolism; Cyanoamino acid metabolism; D-Amino acid metabolism; Glutathione metabolism; Starch and sucrose metabolism; Other glycan degradation; Amino sugar and nucleotide sugar metabolism; Streptomycin biosynthesis; Polyketide sugar unit biosynthesis; Acarbose and validamycin biosynthesis; Lipopolysaccharide biosynthesis; O-Antigen nucleotide sugar biosynthesis; Exopolysaccharide biosynthesis; Peptidoglycan biosynthesis; Teichoic acid biosynthesis; Glycerolipid metabolism; Inositol phosphate metabolism; Glycerophospholipid metabolism; Arabinogalactan biosynthesis - Mycobacterium; Sphingolipid metabolism; Pyruvate metabolism; Chloroalkane and chloroalkene degradation; Naphthalene degradation; Glyoxylate and dicarboxylate metabolism; Propanoate metabolism; Butanoate metabolism; C5-Branched dibasic acid metabolism; One carbon pool by folate; Methane metabolism; Carbon fixation by Calvin cycle; Other carbon fixation pathways; Thiamine metabolism; Riboflavin metabolism; Vitamin B6 metabolism; Nicotinate and nicotinamide metabolism; Pantothenate and CoA biosynthesis; Biotin metabolism; Lipoic acid metabolism; Folate biosynthesis; Terpenoid backbone biosynthesis; Nitrogen metabolism; Sulfur metabolism
